Model Exported from COBRA Toolbox (VorholtLab/PhyllosphereDynamics): Purine synthesis
Organism: an organism or community that the file does not name
12 reactions and 12 genes.

1. Adenylsuccinate lyase, EC 4.3.2.2
   N6-(1,2-Dicarboxyethyl)-AMP <=> AMP + Fumarate  (cytosol)
   Genes: WP_055976477.1
   Rhea 16853, 16854; KEGG R01083; MetaNetX MNXR190613

2. Adenylosuccinate lyase, EC 4.3.2.2
   (S)-2-[5-Amino-1-(5-phospho-D-ribosyl)imidazole-4-carboxamido]succinate <=> 5-Amino-1-(5-Phospho-D-ribosyl)imidazole-4-carboxamide + Fumarate  (cytosol)
   Genes: WP_055976477.1
   Rhea 23920, 23921; KEGG R04559; MetaNetX MNXR189171

3. Phosphoribosylaminoimidazolecarboxamide formyltransferase, EC 2.1.2.3
   10-Formyltetrahydrofolate + 5-Amino-1-(5-Phospho-D-ribosyl)imidazole-4-carboxamide <=> 5-Formamido-1-(5-phospho-D-ribosyl)imidazole-4-carboxamide + 5,6,7,8-Tetrahydrofolate  (cytosol)
   Genes: WP_055974876.1
   Rhea 22192, 22193; KEGG R04560; MetaNetX MNXR190625

4. IMP cyclohydrolase, EC 2.1.2.3, 3.5.4.10
   H_2O + IMP <=> 5-Formamido-1-(5-phospho-D-ribosyl)imidazole-4-carboxamide  (cytosol)
   Genes: WP_055974876.1
   Rhea 18445, 18446; KEGG R01127; MetaNetX MNXR188247

5. Phosphoribosylglycinamide formyltransferase, EC 2.1.2.2
   10-Formyltetrahydrofolate + N1-(5-Phospho-D-ribosyl)glycinamide <=> N2-Formyl-N1-(5-phospho-D-ribosyl)glycinamide + H+ + 5,6,7,8-Tetrahydrofolate  (cytosol)
   Genes: WP_055974880.1
   Rhea 15053, 15054; KEGG R04325; MetaNetX MNXR165700

6. Phosphoribosylformylglycinamidine synthase, EC 6.3.5.3
   ATP + N2-Formyl-N1-(5-phospho-D-ribosyl)glycinamide + L-Glutamine + H_2O => ADP + 2-(Formamido)-N1-(5-phospho-D-ribosyl)acetamidine + L-Glutamate + 2 H+ + Phosphate  (cytosol)
   Genes: (WP_056430531.1 and WP_056435019.1) or (WP_042486357.1 and WP_056430531.1 and WP_056435019.1)
   Rhea 17129, 17130; KEGG R04463; MetaNetX MNXR165854

7. Phosphoribosylaminoimidazole synthase, EC 6.3.3.1
   ATP + 2-(Formamido)-N1-(5-phospho-D-ribosyl)acetamidine => ADP + 5-amino-1-(5-phospho-D-ribosyl)imidazole + H+ + Phosphate  (cytosol)
   Genes: WP_056434876.1
   Rhea 23032, 23033; KEGG R04208; MetaNetX MNXR108734

8. Phosphoribosylformylglycinamidine synthase, EC 6.3.5.3
   ATP + N2-Formyl-N1-(5-phospho-D-ribosyl)glycinamide + L-Glutamine + H_2O => ADP + 2-(Formamido)-N1-(5-phospho-D-ribosyl)acetamidine + L-Glutamate + 2 H+ + Phosphate  (cytosol)
   Genes: WP_054144901.1 and WP_055978197.1
   Rhea 17129, 17130; KEGG R04463; MetaNetX MNXR165854

9. Glutamine phosphoribosyldiphosphate amidotransferase, EC 2.4.2.14
   L-Glutamine + H_2O + 5-Phospho-alpha-D-ribose 1-diphosphate => L-Glutamate + Diphosphate + 5-Phospho-beta-D-ribosylamine  (cytosol)
   Genes: WP_055978114.1
   Rhea 14905, 14906; KEGG R01072; MetaNetX MNXR188137

10. Phosphoribosylamine---glycine ligase, EC 6.3.4.13
   ATP + Glycine + 5-Phospho-beta-D-ribosylamine <=> ADP + N1-(5-Phospho-D-ribosyl)glycinamide + H+ + Phosphate  (cytosol)
   Rhea 17453, 17454; KEGG R04144; MetaNetX MNXR188698

11. Phosphoribosylglycinamide synthase, EC 6.3.4.13
   ATP + Glycine + 5-Phospho-beta-D-ribosylamine <=> ADP + N1-(5-Phospho-D-ribosyl)glycinamide + H+ + Phosphate  (cytosol)
   Genes: WP_055978121.1
   Rhea 17453, 17454; KEGG R04144; MetaNetX MNXR188698

12. Phosphoribosylaminoimidazolesuccinocarboxamide synthase, EC 6.3.2.6
   5-amino-1-(5-phospho-D-ribosyl)imidazole-4-carboxylate + L-Aspartate + ATP => (S)-2-[5-Amino-1-(5-phospho-D-ribosyl)imidazole-4-carboxamido]succinate + ADP + H+ + Phosphate  (cytosol)
   Genes: WP_082454820.1
   Rhea 22628, 22629; KEGG R04591; MetaNetX MNXR192576

Genes: WP_056434876.1, WP_056430531.1, WP_056435019.1, WP_042486357.1, WP_055976477.1, WP_055974876.1, WP_055974880.1, WP_055978114.1, WP_055978121.1, WP_082454820.1, WP_054144901.1, WP_055978197.1